seed:Methionine Biosynthesis/Serine to Cysteine in Escherichia coli K-12
Subsystem of Escherichia coli str. K-12 substr. MG1655 merged with RP_model_1_1 (brsynth/rptools), a genome-scale metabolic model of Escherichia coli K-12. It holds 8 reactions and 11 genes.
The model file names no subsystems; reactions are grouped by the subsystem or pathway that their identifiers have in BiGG, VMH, KEGG or MetaCyc, so a group may be only a fragment of its pathway.

reaction | equation | compartment | EC | gene rule | PMID
R276A6E5E | H2O + ATP + L-methionine → diphosphate + S-adenosyl-L-methionine + phosphate | cytoplasm | 2.5.1.6 | METK_ECOLI | -
R580F11A7 | H(+) + L-aspartate 4-semialdehyde + NADPH ⇌ L-homoserine + NADP(+) | cytoplasm | 1.1.1.3 | AK1H_ECOLI or AK2H_ECOLI | -
R9C8B0865 | L-homoserine + succinyl-CoA → CoA + O-succinyl-L-homoserine | cytoplasm | 2.3.1.46 | META_ECOLI | -
RE3CAD578 | ATP + L-homoserine → H(+) + O-phosphonato-L-homoserine(2-) + ADP | cytoplasm | 2.7.1.39 | KHSE_ECOLI | -
R5F46211E | CoA + O-acetyl-L-serine ⇌ acetyl-CoA + L-serine | cytoplasm | 2.3.1.30 | CYSE_ECOLI | -
R97CA8345 | S-adenosyl-L-homocysteine + H2O → adenine + S-(5-deoxy-D-ribos-5-yl)-L-homocysteine | cytoplasm | 3.2.2.9 | MTNN_ECOLI | -
RA0B9C5E6 | O-acetyl-L-serine + hydrogen sulfide → acetate + L-cysteine | cytoplasm | 2.5.1.47, 2.5.1.65 | CYSK_ECOLI or CYSM_ECOLI | -
RFDEE4B89 | H2O + L-cysteine → H(+) + NH4(+) + pyruvate + hydrogen sulfide | cytoplasm | 4.4.1.1, 4.4.1.28, 4.4.1.8 | METC_ECOLI or TNAA_ECOLI | -